O-Antigen nucleotide sugar biosynthesis - Treponema sp. OMZ 803
KEGG pathway trp00541
Organism: Treponema sp. OMZ 803 (Prokaryotes > Bacteria > Spirochaetota > Treponema)
Derived from the reference map by orthology, which does not show that the pathway is active here.
Only part of this genome's gene assignments is listed here.
Class: Metabolism > Glycan biosynthesis and metabolism

## Reactions
  UDP-2,3-diacetamido-2,3-dideoxy-alpha-D-glucuronate <=> UDP-2,3-diacetamido-2,3-dideoxy-alpha-D-mannuronate (R09600, EC 5.1.3.23). Catalysed by UDP-GlcNAc3NAcA epimerase: wecB (ABH09_02785).
